A KEGG organism pathway
Organism: Candidatus Methylacidiphilum fumarolicum (Prokaryotes > Bacteria > Verrucomicrobiota > Methylacidiphilum)
Projected from a reference pathway through KEGG orthologs, so not all of it need apply to this organism.

Reaction sequence 1:
(1) Pyruvate => (S)-2-Acetolactate. (S)-2-Acetolactate + CO2 <=> 2 Pyruvate (R00226, EC 2.2.1.6). Catalysed by acetolactate synthase I/II/III large subunit: ilvB (MFUM_0128); acetolactate synthase I/III small subunit: ilvH (MFUM_2039).
(2) (S)-2-Acetolactate <=> 3-Hydroxy-3-methyl-2-oxobutanoic acid (R05071, EC 1.1.1.86). Catalysed by ketol-acid reductoisomerase: ilvC (MFUM_2038).
(3) 3-Hydroxy-3-methyl-2-oxobutanoic acid => (R)-2,3-Dihydroxy-3-methylbutanoate. (R)-2,3-Dihydroxy-3-methylbutanoate + NADP+ <=> 3-Hydroxy-3-methyl-2-oxobutanoic acid + NADPH + H+ (R04440, EC 1.1.1.86). Catalysed by ketol-acid reductoisomerase: ilvC.
- Alternative to steps 2-3: (S)-2-Acetolactate => (R)-2,3-Dihydroxy-3-methylbutanoate. (R)-2,3-Dihydroxy-3-methylbutanoate + NADP+ <=> (S)-2-Acetolactate + NADPH + H+ (R04439, EC 1.1.1.86). Catalysed by ketol-acid reductoisomerase: ilvC.
(4) (R)-2,3-Dihydroxy-3-methylbutanoate => 3-Methyl-2-oxobutanoic acid. (R)-2,3-Dihydroxy-3-methylbutanoate <=> 3-Methyl-2-oxobutanoic acid + H2O (R04441, EC 4.2.1.9). Catalysed by dihydroxy-acid dehydratase: ilvD (MFUM_2378).
(5) 3-Methyl-2-oxobutanoic acid <=> L-Valine. L-Valine + 2-Oxoglutarate <=> 3-Methyl-2-oxobutanoic acid + L-Glutamate (R01214, EC 2.6.1.42). Catalysed by branched-chain amino acid aminotransferase: ilvE (MFUM_2247).
(6) New starting compound: 2-Oxobutanoate => (S)-2-Aceto-2-hydroxybutanoate. Pyruvate + 2-Oxobutanoate <=> (S)-2-Aceto-2-hydroxybutanoate + CO2 (R08648, EC 2.2.1.6). Catalysed by acetolactate synthase I/II/III large subunit: ilvB; acetolactate synthase I/III small subunit: ilvH.
(7) (S)-2-Aceto-2-hydroxybutanoate <=> (R)-3-Hydroxy-3-methyl-2-oxopentanoate (R05069, EC 1.1.1.86). Catalysed by ketol-acid reductoisomerase: ilvC.
(8) (R)-3-Hydroxy-3-methyl-2-oxopentanoate => (R)-2,3-Dihydroxy-3-methylpentanoate. (R)-2,3-Dihydroxy-3-methylpentanoate + NADP+ <=> (R)-3-Hydroxy-3-methyl-2-oxopentanoate + NADPH + H+ (R05068, EC 1.1.1.86). Catalysed by ketol-acid reductoisomerase: ilvC.
(9) (R)-2,3-Dihydroxy-3-methylpentanoate => (S)-3-Methyl-2-oxopentanoic acid. (R)-2,3-Dihydroxy-3-methylpentanoate <=> (S)-3-Methyl-2-oxopentanoic acid + H2O (R05070, EC 4.2.1.9). Catalysed by dihydroxy-acid dehydratase: ilvD.
(10) (S)-3-Methyl-2-oxopentanoic acid <=> L-Isoleucine. L-Isoleucine + 2-Oxoglutarate <=> (S)-3-Methyl-2-oxopentanoic acid + L-Glutamate (R02199, EC 2.6.1.42). Catalysed by branched-chain amino acid aminotransferase: ilvE.

Reaction sequence 2:
(1) L-Aspartate => 4-Phospho-L-aspartate. ATP + L-Aspartate <=> ADP + 4-Phospho-L-aspartate (R00480, EC 2.7.2.4). Catalysed by aspartate kinase: lysC (MFUM_0276).
(2) 4-Phospho-L-aspartate => L-Aspartate 4-semialdehyde. L-Aspartate 4-semialdehyde + Orthophosphate + NADP+ <=> 4-Phospho-L-aspartate + NADPH + H+ (R02291, EC 1.2.1.11). Catalysed by aspartate-semialdehyde dehydrogenase: asd (MFUM_1751).
(3) L-Aspartate 4-semialdehyde => (2S,4S)-4-Hydroxy-2,3,4,5-tetrahydrodipicolinate. L-Aspartate 4-semialdehyde + Pyruvate <=> (2S,4S)-4-Hydroxy-2,3,4,5-tetrahydrodipicolinate + H2O (R10147, EC 4.3.3.7). Catalysed by 4-hydroxy-tetrahydrodipicolinate synthase: dapA (MFUM_0415).
(4) (2S,4S)-4-Hydroxy-2,3,4,5-tetrahydrodipicolinate => 2,3,4,5-Tetrahydrodipicolinate. 2,3,4,5-Tetrahydrodipicolinate + NAD+ + H2O <=> (2S,4S)-4-Hydroxy-2,3,4,5-tetrahydrodipicolinate + NADH + H+ (R04198, EC 1.17.1.8). Catalysed by 4-hydroxy-tetrahydrodipicolinate reductase: dapB (MFUM_0416). Alternatively: 2,3,4,5-Tetrahydrodipicolinate + NADP+ + H2O <=> (2S,4S)-4-Hydroxy-2,3,4,5-tetrahydrodipicolinate + NADPH + H+ (R04199, EC 1.17.1.8). Catalysed by 4-hydroxy-tetrahydrodipicolinate reductase: dapB.
(5) 2,3,4,5-Tetrahydrodipicolinate => LL-2,6-Diaminoheptanedioate. LL-2,6-Diaminoheptanedioate + 2-Oxoglutarate <=> 2,3,4,5-Tetrahydrodipicolinate + L-Glutamate + H2O (R07613, EC 2.6.1.83). Catalysed by LL-diaminopimelate aminotransferase: dapL (MFUM_2169).
(6) LL-2,6-Diaminoheptanedioate <=> meso-2,6-Diaminoheptanedioate (R02735, EC 5.1.1.7). Catalysed by diaminopimelate epimerase: dapF (MFUM_0414).
(7) meso-2,6-Diaminoheptanedioate => L-Lysine. meso-2,6-Diaminoheptanedioate <=> L-Lysine + CO2 (R00451, EC 4.1.1.20). Catalysed by diaminopimelate decarboxylase: lysA (MFUM_1283).

Reaction sequence 3:
(1) Phosphoenolpyruvate + D-Erythrose 4-phosphate => 2-Dehydro-3-deoxy-D-arabino-heptonate 7-phosphate. Phosphoenolpyruvate + D-Erythrose 4-phosphate + H2O <=> 2-Dehydro-3-deoxy-D-arabino-heptonate 7-phosphate + Orthophosphate (R01826, EC 2.5.1.54). Catalysed by 3-deoxy-7-phosphoheptulonate synthase: aroF (MFUM_1614).
(2) 2-Dehydro-3-deoxy-D-arabino-heptonate 7-phosphate => 3-Dehydroquinate. 2-Dehydro-3-deoxy-D-arabino-heptonate 7-phosphate <=> 3-Dehydroquinate + Orthophosphate (R03083, EC 4.2.3.4). Catalysed by 3-dehydroquinate synthase: aroB (MFUM_1103).
(3) 3-Dehydroquinate => 3-Dehydroshikimate. 3-Dehydroquinate <=> 3-Dehydroshikimate + H2O (R03084, EC 4.2.1.10). Catalysed by 3-dehydroquinate dehydratase I: MFUM_2010.
(4) 3-Dehydroshikimate => Shikimate. Shikimate + NADP+ <=> 3-Dehydroshikimate + NADPH + H+ (R02413, EC 1.1.1.25). Catalysed by shikimate dehydrogenase: aroE (MFUM_2509).
(5) Shikimate => Shikimate 3-phosphate. ATP + Shikimate <=> ADP + Shikimate 3-phosphate (R02412, EC 2.7.1.71). Catalysed by shikimate kinase: aroK (MFUM_2274).
(6) Shikimate 3-phosphate => 5-O-(1-Carboxyvinyl)-3-phosphoshikimate. Phosphoenolpyruvate + Shikimate 3-phosphate <=> Orthophosphate + 5-O-(1-Carboxyvinyl)-3-phosphoshikimate (R03460, EC 2.5.1.19). Catalysed by 3-phosphoshikimate 1-carboxyvinyltransferase: cmk (MFUM_1247).
(7) 5-O-(1-Carboxyvinyl)-3-phosphoshikimate => Chorismate. 5-O-(1-Carboxyvinyl)-3-phosphoshikimate <=> Chorismate + Orthophosphate (R01714, EC 4.2.3.5). Catalysed by chorismate synthase: aroC (MFUM_2275).

Reaction sequence 4:
(1) Chorismate => Anthranilate. Chorismate + Ammonia <=> Anthranilate + Pyruvate + H2O (R00985, EC 4.1.3.27). Catalysed by anthranilate synthase component I: trpE (MFUM_0661); anthranilate synthase component II: pabA (MFUM_0662). Alternatively: Chorismate + L-Glutamine <=> Anthranilate + Pyruvate + L-Glutamate (R00986, EC 4.1.3.27). Catalysed by anthranilate synthase component I: trpE; anthranilate synthase component II: pabA.
(2) Anthranilate => N-(5-Phospho-D-ribosyl)anthranilate. N-(5-Phospho-D-ribosyl)anthranilate + Diphosphate <=> Anthranilate + 5-Phospho-alpha-D-ribose 1-diphosphate (R01073, EC 2.4.2.18). Catalysed by anthranilate phosphoribosyltransferase: trpD (MFUM_1925).
(3) N-(5-Phospho-D-ribosyl)anthranilate <=> 1-(2-Carboxyphenylamino)-1-deoxy-D-ribulose 5-phosphate (R03509, EC 5.3.1.24). Catalysed by phosphoribosylanthranilate isomerase: trpF (MFUM_0318).
(4) 1-(2-Carboxyphenylamino)-1-deoxy-D-ribulose 5-phosphate => Indoleglycerol phosphate. 1-(2-Carboxyphenylamino)-1-deoxy-D-ribulose 5-phosphate <=> Indoleglycerol phosphate + CO2 + H2O (R03508, EC 4.1.1.48). Catalysed by indole-3-glycerol phosphate synthase: trpC (MFUM_0317).
(5) Indoleglycerol phosphate => L-Tryptophan. L-Serine + Indoleglycerol phosphate <=> L-Tryptophan + D-Glyceraldehyde 3-phosphate + H2O (R02722, EC 4.2.1.20). Catalysed by tryptophan synthase alpha chain: trpA (MFUM_2395); tryptophan synthase beta chain: trpB (MFUM_0319).

Reaction sequence 5:
(1) Glycerone phosphate <=> D-Glyceraldehyde 3-phosphate. D-Glyceraldehyde 3-phosphate <=> Glycerone phosphate (R01015, EC 5.3.1.1). Catalysed by triosephosphate isomerase (TIM): tpiA (MFUM_1231).
(2) D-Glyceraldehyde 3-phosphate <=> 3-Phospho-D-glyceroyl phosphate. D-Glyceraldehyde 3-phosphate + Orthophosphate + NAD+ <=> 3-Phospho-D-glyceroyl phosphate + NADH + H+ (R01061, EC 1.2.1.12). Catalysed by glyceraldehyde 3-phosphate dehydrogenase (phosphorylating): gapA (MFUM_1233).
(3) 3-Phospho-D-glyceroyl phosphate <=> 3-Phospho-D-glycerate. ATP + 3-Phospho-D-glycerate <=> ADP + 3-Phospho-D-glyceroyl phosphate (R01512, EC 2.7.2.3). Catalysed by phosphoglycerate kinase: pgk (MFUM_1232).
(4) 3-Phospho-D-glycerate <=> 2-Phospho-D-glycerate. 2-Phospho-D-glycerate <=> 3-Phospho-D-glycerate (R01518, EC 5.4.2.11). Catalysed by 2,3-bisphosphoglycerate-dependent phosphoglycerate mutase: gpmA (MFUM_0792).
(5) 2-Phospho-D-glycerate <=> Phosphoenolpyruvate. 2-Phospho-D-glycerate <=> Phosphoenolpyruvate + H2O (R00658, EC 4.2.1.11). Catalysed by enolase 1/2/3: eno (MFUM_2140).
(6) Phosphoenolpyruvate => Pyruvate. ATP + Pyruvate <=> ADP + Phosphoenolpyruvate (R00200, EC 2.7.1.40). Catalysed by pyruvate kinase: MFUM_0089, MFUM_2422.

Reaction sequence 6:
(1) L-Aspartate => 4-Phospho-L-aspartate. Reaction R00480 (lysC), as in step 1 of reaction sequence 2.
(2) 4-Phospho-L-aspartate => L-Aspartate 4-semialdehyde. Reaction R02291 (asd), as in step 2 of reaction sequence 2.
(3) L-Aspartate 4-semialdehyde => L-Homoserine. L-Homoserine + NAD+ <=> L-Aspartate 4-semialdehyde + NADH + H+ (R01773, EC 1.1.1.3). Catalysed by homoserine dehydrogenase: hom (MFUM_1852). Alternatively: L-Homoserine + NADP+ <=> L-Aspartate 4-semialdehyde + NADPH + H+ (R01775, EC 1.1.1.3). Catalysed by homoserine dehydrogenase: hom.
(4) L-Homoserine => O-Phospho-L-homoserine. ATP + L-Homoserine <=> ADP + O-Phospho-L-homoserine (R01771, EC 2.7.1.39). Catalysed by homoserine kinase: thrB (MFUM_2448).
(5) O-Phospho-L-homoserine => L-Threonine. O-Phospho-L-homoserine + H2O <=> L-Threonine + Orthophosphate (R01466, EC 4.2.3.1). Catalysed by threonine synthase: MFUM_1481, thrC (MFUM_1853).

Reaction sequence 7:
(1) L-Glutamate => N-Acetyl-L-glutamate. Acetyl-CoA + L-Glutamate <=> CoA + N-Acetyl-L-glutamate (R00259, EC 2.3.1.1). Catalysed by glutamate N-acetyltransferase / amino-acid N-acetyltransferase: argJ (MFUM_0133); amino-acid N-acetyltransferase: MFUM_2161.
(2) N-Acetyl-L-glutamate => N-Acetyl-L-glutamate 5-phosphate. ATP + N-Acetyl-L-glutamate <=> ADP + N-Acetyl-L-glutamate 5-phosphate (R02649, EC 2.7.2.8). Catalysed by acetylglutamate kinase: argB (MFUM_0134).
(3) N-Acetyl-L-glutamate 5-phosphate => N-Acetyl-L-glutamate 5-semialdehyde. N-Acetyl-L-glutamate 5-semialdehyde + Orthophosphate + NADP+ <=> N-Acetyl-L-glutamate 5-phosphate + NADPH + H+ (R03443, EC 1.2.1.38). Catalysed by N-acetyl-gamma-glutamyl-phosphate reductase: argC (MFUM_0132).
(4) N-Acetyl-L-glutamate 5-semialdehyde => N-Acetylornithine. N-Acetylornithine + 2-Oxoglutarate <=> N-Acetyl-L-glutamate 5-semialdehyde + L-Glutamate (R02283, EC 2.6.1.11). Catalysed by acetylornithine/N-succinyldiaminopimelate aminotransferase: argD (MFUM_0135).
(5) N-Acetylornithine => L-Ornithine. N-Acetylornithine + L-Glutamate <=> L-Ornithine + N-Acetyl-L-glutamate (R02282, EC 2.3.1.35). Catalysed by glutamate N-acetyltransferase / amino-acid N-acetyltransferase: argJ.

Reaction sequence 8:
(1) D-Fructose 6-phosphate + D-Glyceraldehyde 3-phosphate <=> D-Erythrose 4-phosphate + D-Xylulose 5-phosphate (R01067, EC 2.2.1.1). Catalysed by transketolase: tktB (MFUM_1492).
(2) D-Erythrose 4-phosphate + D-Fructose 6-phosphate <=> Sedoheptulose 7-phosphate + D-Glyceraldehyde 3-phosphate. Sedoheptulose 7-phosphate + D-Glyceraldehyde 3-phosphate <=> D-Erythrose 4-phosphate + D-Fructose 6-phosphate (R08575, EC 2.2.1.2). Catalysed by transaldolase: tal (MFUM_1331), mipB (MFUM_1497).
(3) Sedoheptulose 7-phosphate + D-Glyceraldehyde 3-phosphate <=> D-Ribose 5-phosphate + D-Xylulose 5-phosphate (R01641, EC 2.2.1.1). Catalysed by transketolase: tktB.
(4) D-Xylulose 5-phosphate <=> D-Ribulose 5-phosphate. D-Ribulose 5-phosphate <=> D-Xylulose 5-phosphate (R01529, EC 5.1.3.1). Catalysed by ribulose-phosphate 3-epimerase: MFUM_0601, rpe (MFUM_0799).
(5) D-Ribulose 5-phosphate <=> D-Ribose 5-phosphate. D-Ribose 5-phosphate <=> D-Ribulose 5-phosphate (R01056, EC 5.3.1.6). Catalysed by ribose 5-phosphate isomerase B: ywlF (MFUM_2254).

Reaction sequence 9:
(1) Oxaloacetate + Acetyl-CoA => Citrate. Citrate + CoA <=> Acetyl-CoA + H2O + Oxaloacetate (R00351, EC 2.3.3.5). Catalysed by 2-methylcitrate synthase: prpC (MFUM_2120).
(2) Citrate => Isocitrate. Citrate <=> cis-Aconitate + H2O (R01325, EC 4.2.1.3). Catalysed by aconitate hydratase: acnA (MFUM_1227). Then: Isocitrate <=> cis-Aconitate + H2O (R01900, EC 4.2.1.3). Catalysed by aconitate hydratase: acnA. Alternatively: Citrate <=> Isocitrate (R01324, EC 4.2.1.3). Catalysed by aconitate hydratase: acnA.
(3) Isocitrate => 2-Oxoglutarate. Isocitrate + NADP+ <=> Oxalosuccinate + NADPH + H+ (R01899, EC 1.1.1.42). Catalysed by isocitrate dehydrogenase: icd (MFUM_1135). Then: Oxalosuccinate <=> 2-Oxoglutarate + CO2 (R00268, EC 1.1.1.42). Catalysed by isocitrate dehydrogenase: icd. Alternatively: Isocitrate + NADP+ <=> 2-Oxoglutarate + CO2 + NADPH + H+ (R00267, EC 1.1.1.42). Catalysed by isocitrate dehydrogenase: icd.

Reaction sequence 10:
(1) L-Glutamate => L-Glutamyl 5-phosphate. ATP + L-Glutamate <=> ADP + L-Glutamyl 5-phosphate (R00239, EC 2.7.2.11). Catalysed by glutamate 5-kinase: proB (MFUM_1035).
(2) L-Glutamyl 5-phosphate => L-Glutamate 5-semialdehyde. L-Glutamate 5-semialdehyde + Orthophosphate + NADP+ <=> L-Glutamyl 5-phosphate + NADPH + H+ (R03313, EC 1.2.1.41). Catalysed by glutamate-5-semialdehyde dehydrogenase: proA (MFUM_1036).
(3) L-Glutamate 5-semialdehyde => (S)-1-Pyrroline-5-carboxylate. L-Glutamate 5-semialdehyde <=> (S)-1-Pyrroline-5-carboxylate + H2O (R03314). Non-enzymatic.
(4) (S)-1-Pyrroline-5-carboxylate => L-Proline. L-Proline + NADP+ <=> (S)-1-Pyrroline-5-carboxylate + NADPH + H+ (R01251, EC 1.5.1.2). Catalysed by pyrroline-5-carboxylate reductase: proC (MFUM_2273).

Reaction sequence 11:
(1) Carbamoyl phosphate + L-Ornithine => L-Citrulline. Carbamoyl phosphate + L-Ornithine <=> Orthophosphate + L-Citrulline (R01398, EC 2.1.3.3). Catalysed by ornithine carbamoyltransferase: arcB (MFUM_0136).
(2) L-Citrulline + L-Aspartate => N-(L-Arginino)succinate. ATP + L-Citrulline + L-Aspartate <=> AMP + Diphosphate + N-(L-Arginino)succinate (R01954, EC 6.3.4.5). Catalysed by argininosuccinate synthase: argG (MFUM_1907).
(3) N-(L-Arginino)succinate => L-Arginine + Fumarate. N-(L-Arginino)succinate <=> Fumarate + L-Arginine (R01086, EC 4.3.2.1). Catalysed by argininosuccinate lyase: argH (MFUM_2465).

Reaction sequence 12:
(1) L-Serine => O-Acetyl-L-serine. L-Serine + Acetyl-CoA <=> O-Acetyl-L-serine + CoA (R00586, EC 2.3.1.30). Catalysed by serine O-acetyltransferase: srpH (MFUM_2508).
(2) O-Acetyl-L-serine + Hydrogen sulfide => L-Cysteine. O-Acetyl-L-serine + Hydrogen sulfide <=> L-Cysteine + Acetate (R00897, EC 2.5.1.47). Catalysed by cysteine synthase: cysK (MFUM_2220).

Reaction sequence 13 (genes listed for only part of it):
(1) L-Aspartate => 4-Phospho-L-aspartate. Reaction R00480 (lysC), as in step 1 of reaction sequence 2.
(2) 4-Phospho-L-aspartate => L-Aspartate 4-semialdehyde. Reaction R02291 (asd), as in step 2 of reaction sequence 2.
(3) L-Aspartate 4-semialdehyde => (2S,4S)-4-Hydroxy-2,3,4,5-tetrahydrodipicolinate. Reaction R10147 (dapA), as in step 3 of reaction sequence 2.
(4) (2S,4S)-4-Hydroxy-2,3,4,5-tetrahydrodipicolinate => 2,3,4,5-Tetrahydrodipicolinate. Reaction R04198 (dapB), as in step 4 of reaction sequence 2. Alternatively: Reaction R04199 (dapB), as in step 4 of reaction sequence 2.
(5) 2,3,4,5-Tetrahydrodipicolinate => N-Succinyl-2-L-amino-6-oxoheptanedioate. Reaction R04365. No gene is listed for this step.
(6) N-Succinyl-2-L-amino-6-oxoheptanedioate => N-Succinyl-LL-2,6-diaminoheptanedioate. N-Succinyl-LL-2,6-diaminoheptanedioate + 2-Oxoglutarate <=> N-Succinyl-2-L-amino-6-oxoheptanedioate + L-Glutamate (R04475, EC 2.6.1.17). Catalysed by acetylornithine/N-succinyldiaminopimelate aminotransferase: argD.
(7) N-Succinyl-LL-2,6-diaminoheptanedioate => LL-2,6-Diaminoheptanedioate. N-Succinyl-LL-2,6-diaminoheptanedioate + H2O <=> Succinate + LL-2,6-Diaminoheptanedioate (R02734, EC 3.5.1.18). Catalysed by succinyl-diaminopimelate desuccinylase: argE (MFUM_0671).
(8) LL-2,6-Diaminoheptanedioate => meso-2,6-Diaminoheptanedioate. Reaction R02735 (dapF), as in step 6 of reaction sequence 2.
(9) meso-2,6-Diaminoheptanedioate => L-Lysine. Reaction R00451 (lysA), as in step 7 of reaction sequence 2.

Reaction sequence 14 (genes listed for only part of it):
(1) 5-Phospho-alpha-D-ribose 1-diphosphate => 1-(5-Phospho-D-ribosyl)-ATP. 1-(5-Phospho-D-ribosyl)-ATP + Diphosphate <=> ATP + 5-Phospho-alpha-D-ribose 1-diphosphate (R01071, EC 2.4.2.17). Catalysed by ATP phosphoribosyltransferase: hisG (MFUM_1045).
(2) 1-(5-Phospho-D-ribosyl)-ATP => Phosphoribosyl-AMP. Reaction R04035. No gene is listed for this step.
(3) Phosphoribosyl-AMP => 5-(5-Phospho-D-ribosylaminoformimino)-1-(5-phosphoribosyl)-imidazole-4-carboxamide. Phosphoribosyl-AMP + H2O <=> 5-(5-Phospho-D-ribosylaminoformimino)-1-(5-phosphoribosyl)-imidazole-4-carboxamide (R04037, EC 3.5.4.19). Catalysed by phosphoribosyl-AMP cyclohydrolase: hisI (MFUM_0049).
(4) 5-(5-Phospho-D-ribosylaminoformimino)-1-(5-phosphoribosyl)-imidazole-4-carboxamide <=> N-(5'-Phospho-D-1'-ribulosylformimino)-5-amino-1-(5''-phospho-D-ribosyl)-4-imidazolecarboxamide (R04640, EC 5.3.1.16). Catalysed by phosphoribosylformimino-5-aminoimidazole carboxamide ribotide isomerase: hisA (MFUM_0412).
(5) N-(5'-Phospho-D-1'-ribulosylformimino)-5-amino-1-(5''-phospho-D-ribosyl)-4-imidazolecarboxamide => D-erythro-1-(Imidazol-4-yl)glycerol 3-phosphate. N-(5'-Phospho-D-1'-ribulosylformimino)-5-amino-1-(5''-phospho-D-ribosyl)-4-imidazolecarboxamide + L-Glutamine <=> D-erythro-1-(Imidazol-4-yl)glycerol 3-phosphate + 1-(5'-Phosphoribosyl)-5-amino-4-imidazolecarboxamide + L-Glutamate (R04558, EC 4.3.2.10). Catalysed by imidazole glycerol-phosphate synthase subunit HisF: hisF (MFUM_2389); imidazole glycerol-phosphate synthase subunit HisH: hisH (MFUM_0413).
(6) D-erythro-1-(Imidazol-4-yl)glycerol 3-phosphate => 3-(Imidazol-4-yl)-2-oxopropyl phosphate. D-erythro-1-(Imidazol-4-yl)glycerol 3-phosphate <=> 3-(Imidazol-4-yl)-2-oxopropyl phosphate + H2O (R03457, EC 4.2.1.19). Catalysed by imidazoleglycerol-phosphate dehydratase: hisB (MFUM_2401).
(7) 3-(Imidazol-4-yl)-2-oxopropyl phosphate => L-Histidinol phosphate. L-Histidinol phosphate + 2-Oxoglutarate <=> 3-(Imidazol-4-yl)-2-oxopropyl phosphate + L-Glutamate (R03243, EC 2.6.1.9). Catalysed by histidinol-phosphate aminotransferase: hisC (MFUM_2243).
(8) L-Histidinol phosphate => L-Histidinol. L-Histidinol phosphate + H2O <=> L-Histidinol + Orthophosphate (R03013, EC 3.1.3.15). Catalysed by histidinol-phosphatase (PHP family): MFUM_0703, hisK (MFUM_1167).
(9) L-Histidinol => L-Histidinal. L-Histidinol + NAD+ <=> L-Histidinal + NADH + H+ (R03012, EC 1.1.1.23). Catalysed by histidinol dehydrogenase: hisD (MFUM_2204).
(10) L-Histidinal => L-Histidine. L-Histidinal + H2O + NAD+ <=> L-Histidine + NADH + H+ (R01163, EC 1.1.1.23). Catalysed by histidinol dehydrogenase: hisD.

Reaction sequence 15 (genes listed for only part of it):
(1) L-Aspartate => 4-Phospho-L-aspartate. Reaction R00480 (lysC), as in step 1 of reaction sequence 2.
(2) 4-Phospho-L-aspartate => L-Aspartate 4-semialdehyde. Reaction R02291 (asd), as in step 2 of reaction sequence 2.
(3) L-Aspartate 4-semialdehyde => L-Homoserine. Reaction R01773 (hom), as in step 3 of reaction sequence 6. Alternatively: Reaction R01775 (hom), as in step 3 of reaction sequence 6.
(4) L-Homoserine => O-Succinyl-L-homoserine. Reaction R01777. No gene is listed for this step.
(5) O-Succinyl-L-homoserine => L-Cystathionine. Reaction R03260. No gene is listed for this step.
(6) From the product of step 3: L-Homoserine => O-Phospho-L-homoserine. Reaction R01771 (thrB), as in step 4 of reaction sequence 6.
(7) O-Phospho-L-homoserine => L-Cystathionine. Reaction R13363. No gene is listed for this step.
(8) L-Cystathionine => L-Homocysteine. Reaction R01286. No gene is listed for this step.
(9) L-Homocysteine => L-Methionine. 5-Methyltetrahydrofolate + L-Homocysteine <=> Tetrahydrofolate + L-Methionine (R00946, EC 2.1.1.13). Catalysed by methionine synthase / methylenetetrahydrofolate reductase (NADH): yitJ (MFUM_0880). Alternatively: 5-Methyltetrahydropteroyltri-L-glutamate + L-Homocysteine <=> Tetrahydropteroyltri-L-glutamate + L-Methionine (R04405, EC 2.1.1.14). Catalysed by 5-methyltetrahydropteroyltriglutamate--homocysteine methyltransferase: metE (MFUM_2190).

Reaction sequence 16 (genes listed for only part of it):
(1) Pyruvate => (R)-2-Methylmalate. Reaction R07399. No gene is listed for this step.
(2) (R)-2-Methylmalate => 2-Methylmaleate. (R)-2-Methylmalate <=> 2-Methylmaleate + H2O (R03896, EC 4.2.1.35). Catalysed by 3-isopropylmalate/(R)-2-methylmalate dehydratase large subunit: leuC (MFUM_1854); 3-isopropylmalate/(R)-2-methylmalate dehydratase small subunit: leuD (MFUM_1929).
(3) 2-Methylmaleate => D-erythro-3-Methylmalate. 2-Methylmaleate + H2O <=> D-erythro-3-Methylmalate (R03898, EC 4.2.1.35). Catalysed by 3-isopropylmalate/(R)-2-methylmalate dehydratase large subunit: leuC; 3-isopropylmalate/(R)-2-methylmalate dehydratase small subunit: leuD.
(4) D-erythro-3-Methylmalate => 2-Oxobutanoate. 2-Oxobutanoate + CO2 + NADH + H+ <=> D-erythro-3-Methylmalate + NAD+ (R00994, EC 1.1.1.85). Catalysed by 3-isopropylmalate dehydrogenase: leuB (MFUM_1930).

Reaction sequence 17 (genes listed for only part of it):
(1) Chorismate <=> Prephenate (R01715, EC 5.4.99.5). Catalysed by chorismate mutase / prephenate dehydratase: MFUM_1159.
(2) Prephenate => L-Arogenate. Reaction R01731. No gene is listed for this step.
(3) L-Arogenate => L-Tyrosine. L-Arogenate + NAD+ <=> L-Tyrosine + CO2 + NADH + H+ (R00732, EC 1.3.1.43). Catalysed by cyclohexadieny/prephenate dehydrogenase: MFUM_2244.

Reaction sequence 18 (genes listed for only part of it):
(1) D-Ribulose 5-phosphate + Formaldehyde <=> D-arabino-Hex-3-ulose 6-phosphate. Reaction R05338. No gene is listed for this step.
(2) D-arabino-Hex-3-ulose 6-phosphate <=> D-Fructose 6-phosphate. Reaction R05339. No gene is listed for this step.
(3) D-Fructose 6-phosphate <=> D-Fructose 1,6-bisphosphate. ATP + D-Fructose 6-phosphate <=> ADP + D-Fructose 1,6-bisphosphate (R00756, EC 2.7.1.11). Catalysed by ATP-dependent phosphofructokinase / diphosphate-dependent phosphofructokinase: pfkA (MFUM_0253).
(4) D-Fructose 1,6-bisphosphate <=> D-Glyceraldehyde 3-phosphate. D-Fructose 1,6-bisphosphate <=> Glycerone phosphate + D-Glyceraldehyde 3-phosphate (R01068, EC 4.1.2.13). Catalysed by fructose-bisphosphate aldolase, class II: fba (MFUM_2164); fructose-bisphosphate aldolase / 6-deoxy-5-ketofructose 1-phosphate synthase: MFUM_0234.

Further reactions:
- L-Methionine => S-Adenosyl-L-methionine. Orthophosphate + Diphosphate + S-Adenosyl-L-methionine <=> ATP + L-Methionine + H2O (R00177, EC 2.5.1.6). Catalysed by S-adenosylmethionine synthetase: metK (MFUM_0940).
- S-Adenosyl-L-homocysteine => S-Ribosyl-L-homocysteine. S-Adenosyl-L-homocysteine + H2O <=> S-Ribosyl-L-homocysteine + Adenine (R00194, EC 3.2.2.9). Catalysed by adenosylhomocysteine nucleosidase: MFUM_0666.
- 3-Phospho-D-glycerate <=> 3-Phosphonooxypyruvate. 3-Phospho-D-glycerate + NAD+ <=> 3-Phosphonooxypyruvate + NADH + H+ (R01513, EC 1.1.1.95). Catalysed by D-3-phosphoglycerate dehydrogenase / 2-oxoglutarate reductase: serA (MFUM_1487).
- Prephenate => Phenylpyruvate. Prephenate <=> Phenylpyruvate + H2O + CO2 (R01373, EC 4.2.1.51). Catalysed by chorismate mutase / prephenate dehydratase: MFUM_1159.
- Phenylpyruvate => L-Phenylalanine. L-Phenylalanine + 2-Oxoglutarate <=> Phenylpyruvate + L-Glutamate (R00694, EC 2.6.1.1, 2.6.1.9). Catalysed by aspartate aminotransferase: aspC (MFUM_1643); histidinol-phosphate aminotransferase: hisC.
- Prephenate => 3-(4-Hydroxyphenyl)pyruvate. Prephenate + NAD+ <=> 3-(4-Hydroxyphenyl)pyruvate + CO2 + NADH + H+ (R01728, EC 1.3.1.12). Catalysed by cyclohexadieny/prephenate dehydrogenase: MFUM_2244.
- 3-(4-Hydroxyphenyl)pyruvate => L-Tyrosine. L-Tyrosine + 2-Oxoglutarate <=> 3-(4-Hydroxyphenyl)pyruvate + L-Glutamate (R00734, EC 2.6.1.1, 2.6.1.9). Catalysed by aspartate aminotransferase: aspC; histidinol-phosphate aminotransferase: hisC.
- L-Arogenate => L-Phenylalanine. L-Arogenate <=> L-Phenylalanine + H2O + CO2 (R00691, EC 4.2.1.51). Catalysed by chorismate mutase / prephenate dehydratase: MFUM_1159.
- D-Ribose 5-phosphate => 5-Phospho-alpha-D-ribose 1-diphosphate. ATP + D-Ribose 5-phosphate <=> AMP + 5-Phospho-alpha-D-ribose 1-diphosphate (R01049, EC 2.7.6.1). Catalysed by ribose-phosphate pyrophosphokinase: prs (MFUM_0936).
- 3-Methyl-2-oxobutanoic acid => alpha-Isopropylmalate. alpha-Isopropylmalate + CoA <=> Acetyl-CoA + 3-Methyl-2-oxobutanoic acid + H2O (R01213, EC 2.3.3.13). Catalysed by 2-isopropylmalate synthase: cimA (MFUM_0359), leuA (MFUM_2037).
- alpha-Isopropylmalate => (2R,3S)-3-Isopropylmalate. (2R,3S)-3-Isopropylmalate <=> alpha-Isopropylmalate (R10170, EC 4.2.1.33). Catalysed by 3-isopropylmalate/(R)-2-methylmalate dehydratase large subunit: leuC; 3-isopropylmalate/(R)-2-methylmalate dehydratase small subunit: leuD.
- (2R,3S)-3-Isopropylmalate => 4-Methyl-2-oxopentanoate. (2R,3S)-3-Isopropylmalate + NAD+ <=> 4-Methyl-2-oxopentanoate + CO2 + NADH + H+ (R10052, EC 1.1.1.85). Catalysed by 3-isopropylmalate dehydrogenase: leuB.
- L-Aspartate <=> Oxaloacetate. L-Aspartate + 2-Oxoglutarate <=> Oxaloacetate + L-Glutamate (R00355, EC 2.6.1.1). Catalysed by aspartate aminotransferase: aspC.
- L-Glutamate => L-Glutamine. ATP + L-Glutamate + Ammonia <=> ADP + Orthophosphate + L-Glutamine (R00253, EC 6.3.1.2). Catalysed by glutamine synthetase: glnA (MFUM_1420).
- Glycine <=> L-Serine. 5,10-Methylenetetrahydrofolate + Glycine + H2O <=> Tetrahydrofolate + L-Serine (R00945, EC 2.1.2.1). Catalysed by glycine hydroxymethyltransferase: glyA (MFUM_0824).
- (S)-1-Pyrroline-5-carboxylate => L-Proline. L-Proline + NAD+ <=> (S)-1-Pyrroline-5-carboxylate + NADH + H+ (R01248, EC 1.5.1.2). Catalysed by pyrroline-5-carboxylate reductase: proC.
- O-Phospho-L-serine => L-Cysteine. O-Phospho-L-serine + Hydrogen sulfide <=> L-Cysteine + Orthophosphate (R07274, EC 2.5.1.47). Catalysed by cysteine synthase: cysK.
- L-Histidinol => L-Histidine. L-Histidinol + 2 NAD+ + H2O <=> L-Histidine + 2 NADH + 2 H+ (R01158, EC 1.1.1.23). Catalysed by histidinol dehydrogenase: hisD.
- L-Leucine <=> 4-Methyl-2-oxopentanoate. L-Leucine + 2-Oxoglutarate <=> 4-Methyl-2-oxopentanoate + L-Glutamate (R01090, EC 2.6.1.42). Catalysed by branched-chain amino acid aminotransferase: ilvE.

Name of this pathway: Biosynthesis of amino acids - Candidatus Methylacidiphilum fumarolicum
KEGG pathway mfh01230
Class: Pathway map

This map presents a modular architecture of the biosynthesis pathways of twenty amino acids, which may be viewed as consisting of the core part and its extensions. The core part is the KEGG module for conversion of three-carbon compounds from glyceraldehyde-3P to pyruvate, together with the pathways around serine and glycine. This KEGG module is the most conserved one in the KEGG MODULE database and is found in almost all the completely sequenced genomes. The extensions are the pathways containing the reaction modules RM001, RM033, RM032, and RM002 for biosynthesis of branched-chain amino acids (left) and basic amino acids (bottom), and the pathways for biosynthesis of histidine and aromatic amino acids (top right). It is interesting to note that the so-called essential amino acids that cannot be synthesized in human and other organisms generally appear in these extensions. Furthermore, the bottom extension of basic amino acids appears to be most divergent containing multiple pathways for lysine biosynthesis and multiple gene sets for arginine biosynthesis.

Modules complete in this genome:
- Lysine biosynthesis, DAP aminotransferase pathway, aspartate => lysine (M00527)
- Valine/isoleucine biosynthesis, pyruvate => valine / 2-oxobutanoate => isoleucine (M00019)
- Cysteine biosynthesis, serine => cysteine (M00021)
- Shikimate pathway, phosphoenolpyruvate + erythrose-4P => chorismate (M00022)
- Tryptophan biosynthesis, chorismate => tryptophan (M00023)
- Ornithine biosynthesis, glutamate => ornithine (M00028)
- Citrate cycle, first carbon oxidation, oxaloacetate => 2-oxoglutarate (M00010)
- Glycolysis, core module involving three-carbon compounds (M00002)
- PRPP biosynthesis, ribose-5P => PRPP (M00005)
- Pentose phosphate pathway, non-oxidative phase, fructose-6P => ribose-5P (M00007)
- Proline biosynthesis, glutamate => proline (M00015)
- Threonine biosynthesis, aspartate => homoserine => threonine (M00018)
- Leucine biosynthesis, 2-oxoisovalerate => 2-oxoisocaproate (M00432)
- Arginine biosynthesis, ornithine => arginine (M00844)
